filtered-Reactions.tbl (DriesClose/Validation-PaRMMoSaHN): ISOBILE-BIOSYN
Organism: an organism or community that the file does not name
4 reactions and 2 genes.

reaction | equation | compartment | EC | gene rule | PMID
3alpha-Hydroxy-5beta-cholanate:NAD+ oxidoreductase | NAD + Lithocholate ⇌ H+ + NADH + 3-Oxo-5beta-cholanate | cytosol | 1.1.1.52 | BCPNCO_17690 or BCPNCO_18240 | -
lithocholate dehydrogenase | NADP + Lithocholate ⇌ H+ + NADPH + 3-Oxo-5beta-cholanate | cytosol | 1.1.1.392 | BCPNCO_17690 or BCPNCO_18240 | -
3alpha-hydroxycholanate dehydrogenase (NADP+) utilizing DCA | NADP + Deoxycholate ⇌ H+ + NADPH + (5beta,12alpha)-12-hydroxy-3-oxocholan-24-oate | cytosol | 1.1.1.392 | BCPNCO_17690 or BCPNCO_18240 | -
3alpha-hydroxycholanate dehydrogenase (NAD+) utilizing DCA | NAD + Deoxycholate ⇌ H+ + NADH + (5beta,12alpha)-12-hydroxy-3-oxocholan-24-oate | cytosol | - | BCPNCO_17690 or BCPNCO_18240 | -